One subsystem of AGORA2 Lactococcus garvieae ATCC 49156, a genome-scale metabolic model of Lactococcus garvieae ATCC 49156, version 2.01: 4 reactions and 2 genes.
Reactions are grouped by the subsystem they have in other AGORA2 strains.

1. Chloramphenicol Microbiota nitroreduction
   Chloramphenicol + H+ + NADPH <-> H2O + NADP+ + Nitrosochloramphenicol  (cytoplasm)
   Genes: 420889.6.95.peg

2. Clonazepam Microbiota nitroreduction
   Clonazepam + 3 H+ + 3 NADPH <-> 7-Aminoclonazepam + 2 H2O + 3 NADP+  (cytoplasm)
   Genes: 420889.6.95.peg

3. Cytidine Deaminase (Gemcitabine)
   Gemcitabine + H2O + H+ -> 2,2-Difluorodeoxyuridine + Ammonium  (cytoplasm)
   Genes: 420889.6.1142.peg

4. Nitrazepam Microbiota nitroreduction
   3 H+ + 3 NADPH + Nitrazepam, Benzalin, Neozepam <-> 7-Amino Nitrozepam + 2 H2O + 3 NADP+  (cytoplasm)
   Genes: 420889.6.95.peg

Subsystem: Drug metabolism